One subsystem of SRR9274983.asm1 (Gibbons-Lab/2021_microbiome_course_data), a genome-scale metabolic model of an organism or community that the file does not name: 3 reactions and 2 genes.
The model file names no subsystems; reactions are grouped by the subsystem or pathway that their identifiers have in BiGG, VMH, KEGG or MetaCyc, so a group may be only a fragment of its pathway.

1. Deamino-NAD+ nucleotidohydrolase, EC 3.6.1.22, 3.6.1.9
   Deamino-NAD+ + H2O -> AMP + 2 H+ + Nicotinate D-ribonucleotide  (cytosol)
   Genes: k141_120_9

2. Nicotinate-mononucleotide adenylyltransferase, EC 6.3.5.1
   ATP + Deamino-NAD+ + L-Glutamine + H2O -> AMP + L-Glutamate + H+ + NAD+ + Diphosphate  (cytosol)
   Genes: k141_172_95

3. NMN synthetase, EC 2.4.2.12
   H+ + Nicotinamide + 5-Phospho-alpha-D-ribose 1-diphosphate -> NMN + Diphosphate  (cytosol)

Subsystem: NAD Metabolism